Pathway: C5-Branched dibasic acid metabolism - Mycobacterium tuberculosis RGTB423
KEGG pathway mti00660
Organism: Mycobacterium tuberculosis RGTB423 (Prokaryotes > Bacteria > Actinomycetota > Mycobacterium)
Derived from the reference map by orthology, which does not show that the pathway is active here.
Only part of this genome's gene assignments is listed here.
Class: Metabolism > Carbohydrate metabolism

Isoleucine biosynthesis, pyruvate => 2-oxobutanoate (module M00535, partly present):
Step 1: Pyruvate => (R)-2-Methylmalate. Reaction R07399.
Step 2: (R)-2-Methylmalate <=> 2-Methylmaleate. (R)-2-Methylmalate <=> 2-Methylmaleate + H2O (R03896, EC 4.2.1.35). Catalysed by 3-isopropylmalate/(R)-2-methylmalate dehydratase large subunit: MRGA423_18570; 3-isopropylmalate/(R)-2-methylmalate dehydratase small subunit: leuD (MRGA423_18565).
Step 3: 2-Methylmaleate <=> D-erythro-3-Methylmalate. 2-Methylmaleate + H2O <=> D-erythro-3-Methylmalate (R03898, EC 4.2.1.35). Catalysed by 3-isopropylmalate/(R)-2-methylmalate dehydratase large subunit: MRGA423_18570; 3-isopropylmalate/(R)-2-methylmalate dehydratase small subunit: leuD.
Step 4: D-erythro-3-Methylmalate <=> 2-Oxobutanoate. 2-Oxobutanoate + CO2 + NADH + H+ <=> D-erythro-3-Methylmalate + NAD+ (R00994, EC 1.1.1.85). Catalysed by 3-isopropylmalate dehydrogenase: MRGA423_18610.

Further reactions:
* Pyruvate => (S)-2-Acetolactate. (S)-2-Acetolactate + CO2 <=> 2 Pyruvate (R00226, EC 2.2.1.6). Catalysed by acetolactate synthase I/II/III large subunit: MRGA423_22125; acetolactate synthase I/III small subunit: ilvH (MRGA423_18670).
* Itaconate <=> Itaconyl-CoA. ATP + Itaconate + CoA <=> ADP + Orthophosphate + Itaconyl-CoA (R02404, EC 6.2.1.5). Catalysed by succinyl-CoA synthetase alpha subunit: MRGA423_05965; succinyl-CoA synthetase beta subunit: sucC (MRGA423_05960).
